One subsystem of Tepidimicrobiaceae_MAG_09_testmultiplegenomes (TheMEMOLab/SalmonMicrobialGenomeAtlas_SMGA), a genome-scale metabolic model of an organism or community that the file does not name: 7 reactions and 5 genes.
The model file names no subsystems; reactions are grouped by the subsystem or pathway that their identifiers have in BiGG, VMH, KEGG or MetaCyc, so a group may be only a fragment of its pathway.

1. ATP thiamine diphosphotransferase, EC 2.7.6.2
   ATP + Thiamin -> H+ + AMP + Thiamine diphosphate  (cytosol)
   Genes: Tepidimicrobiaceae_MAG_09__testmultiplegenomes.RAST.CDS.1020

2. ATP 4 amino 5 hydroxymethyl 2 methylpyrimidine 5 phosphotransferase, EC 2.7.1.49
   ATP + 4-Amino-5-hydroxymethyl-2-methylpyrimidine -> H+ + ADP + 4-Amino-2-methyl-5-phosphomethylpyrimidine  (cytosol)
   Genes: Tepidimicrobiaceae_MAG_09__testmultiplegenomes.RAST.CDS.427

3. ATP 4 amino 2 methyl 5 phosphomethylpyrimidine phosphotransferase, EC 2.7.4.7
   ATP + H+ + 4-Amino-2-methyl-5-phosphomethylpyrimidine -> ADP + 2-Methyl-4-amino-5-hydroxymethylpyrimidine diphosphate  (cytosol)
   Genes: Tepidimicrobiaceae_MAG_09__testmultiplegenomes.RAST.CDS.427

4. 2 methyl 4 amino 5 hydroxymethylpyrimidine diphosphate 4 methyl 5 2 phosphoethyl thiazole 2 methyl 4 aminopyridine 5 methenyltransferase, EC 2.5.1.3
   4-Methyl-5-(2-phosphoethyl)-thiazole + 2-Methyl-4-amino-5-hydroxymethylpyrimidine diphosphate -> Diphosphate + Thiamin monophosphate  (cytosol)
   Genes: Tepidimicrobiaceae_MAG_09__testmultiplegenomes.RAST.CDS.428

5. thiamine phosphate diphosphorylase, EC 2.5.1.3
   2 H+ + 2-Methyl-4-amino-5-hydroxymethylpyrimidine diphosphate + 2-(2-Carboxy-4-methylthiazol-5-yl)ethyl phosphate -> Diphosphate + CO2 + Thiamin monophosphate  (cytosol)
   Genes: Tepidimicrobiaceae_MAG_09__testmultiplegenomes.RAST.CDS.428

6. ATP 4 methyl 5 2 hydroxyethyl thiazole 2 phosphotransferase, EC 2.7.1.50
   ATP + 4-Methyl-5-(2-hydroxyethyl)-thiazole -> H+ + ADP + 4-Methyl-5-(2-phosphoethyl)-thiazole  (cytosol)
   Genes: Tepidimicrobiaceae_MAG_09__testmultiplegenomes.RAST.CDS.429 or Tepidimicrobiaceae_MAG_09__testmultiplegenomes.RAST.CDS.1791

7. 1 Deoxy D xylulose 5 phosphate pyruvate lyase carboxylating, EC 2.2.1.7
   H+ + Pyruvate + Glyceraldehyde 3-phosphate -> CO2 + 1-deoxy-D-xylulose 5-phosphate  (cytosol)
   Genes: unknown gene

Subsystem: Thiamine metabolism